# Exopolysaccharide biosynthesis - Arthrobacter sp. QXT-31
KEGG pathway arq00543
Organism: Arthrobacter sp. QXT-31 (Prokaryotes > Bacteria > Actinomycetota > Arthrobacter)
Projected from a reference pathway through KEGG orthologs, so not all of it need apply to this organism.
Class: Metabolism > Glycan biosynthesis and metabolism

Genes
- BWQ92_18460: undecaprenyl-phosphate alpha-N-acetylglucosaminyl 1-phosphate transferase [K02851; EC 2.7.8.33, 2.7.8.35]
- BWQ92_19645: serine O-acetyltransferase [K00640; EC 2.3.1.30]
